One subsystem of EMBL GEMs Ramlibacter tataouinensis TTB310, a genome-scale metabolic model of Ramlibacter tataouinensis TTB310: 3 reactions and 3 genes.
The model file names no subsystems; reactions are grouped by the subsystem or pathway that their identifiers have in BiGG, VMH, KEGG or MetaCyc, so a group may be only a fragment of its pathway.

reaction | equation | compartment | EC | gene rule | PMID
HPA permease | H+ [periplasm] + 3 Hydroxyphenylacetic acid [periplasm] -> H+ [cytosol] + 3 Hydroxyphenylacetic acid [cytosol] | several | - | WP_013901578.1 or WP_013902905.1 | -
HPA monooxygenase | H+ + NADH + O2 + 3 Hydroxyphenylacetic acid -> H2O + NAD+ + 3-4-Dihydroxyphenylacetate | cytosol | 1.14.14.9 | - | -
Phenylacetic acid transport via outer membrane porin | Phenylacetic acid [extracellular space] <-> Phenylacetic acid [periplasm] | several | - | WP_049871357.1 | -

Subsystem: Aromatic Acid Breakdown